Nitrogen metabolism in Spirochaeta smaragdinae (strain DSM 11293 / JCM 15392 / SEBR 4228)
Subsystem of Path2Models BMID000000140946, a genome-scale metabolic model of Spirochaeta smaragdinae (strain DSM 11293 / JCM 15392 / SEBR 4228). It holds 11 reactions and 25 genes.
The model assigns no subsystems; reactions are grouped by the KEGG pathway of their KEGG reaction, so a group may be only a fragment of its pathway. Arrows are two-way because the pipeline did not curate directions.

reaction | equation | compartment | EC | gene rule | PMID
MNXR32767_i: L-Glutamate:ammonia ligase (ADP-forming) | H(+) + L-glutamine zwitterion + ADP + phosphate ⇌ NH4(+) + ATP + L-glutamate | intracellular | 6.3.1.2 | Spirs_3911 or MetaCyc_GI0C_3965_MONOMER | -
MNXR31609_i: L-Glutamate:NADP+ oxidoreductase (transaminating) | H(+) + 2-oxoglutarate + L-glutamine zwitterion + NADPH ⇌ NADP(+) + 2 L-glutamate | intracellular | 1.4.1.13 | Spirs_1641 or Spirs_2326 or Spirs_2327 or Spirs_0233 or Spirs_3994 or Spirs_3996 or Spirs_2315 or MetaCyc_GI0C_1664_MONOMER | -
MNXR31608_i: L-glutamate:NAD+ oxidoreductase (transaminating) | H(+) + NADH(2-) + 2-oxoglutarate + L-glutamine zwitterion ⇌ NAD(+) + 2 L-glutamate | intracellular | 1.4.1.14 | Spirs_1641 or Spirs_2326 or Spirs_2327 or Spirs_0233 or Spirs_3994 or Spirs_3996 or Spirs_2315 or MetaCyc_GI0C_1664_MONOMER | -
MNXR33333_i: L-Glutamate:NADP+ oxidoreductase (deaminating) | H2O + NADP(+) + L-glutamate ⇌ H(+) + NH4(+) + 2-oxoglutarate + NADPH | intracellular | 1.4.1.13, 1.4.1.2, 1.4.1.3, 1.4.1.4 | Spirs_3994 or Spirs_0233 or Spirs_1641 or Spirs_2326 or Spirs_2327 or Spirs_3996 or MetaCyc_GI0C_1664_MONOMER or MetaCyc_GI0C_4048_MONOMER | -
MNXR32818_i: L-glutamate:NAD+ oxidoreductase (deaminating) | H2O + NAD(+) + L-glutamate ⇌ H(+) + NADH(2-) + NH4(+) + 2-oxoglutarate | intracellular | 1.4.1.2, 1.4.1.3, 1.4.1.4 | Spirs_3994 or Spirs_0233 or Spirs_1641 or Spirs_2326 or Spirs_2327 or Spirs_3996 | -
MNXR35431_i: L-glutamate:ferredoxin oxidoreductase (transaminating) | 2 H(+) + 2 reduced ferredoxin + 2-oxoglutarate + L-glutamine zwitterion ⇌ 2 oxidized ferredoxin + 2 L-glutamate | intracellular | 1.4.7.1 | MetaCyc_GI0C_1664_MONOMER or MetaCyc_GI0C_2361_MONOMER | -
MNXR56267_i: reduced ferredoxin:dinitrogen oxidoreductase (ATP-hydrolysing) | 8 H(+) + 8 reduced ferredoxin + 16 H2O + 16 ATP + dinitrogen ⇌ 2 NH4(+) + 8 oxidized ferredoxin + 16 ADP + 16 phosphate + H2 | intracellular | 1.18.6.1 | Spirs_3004 or Spirs_3005 or Spirs_3008 or Spirs_0172 or MetaCyc_GI0C_3046_MONOMER or MetaCyc_GI0C_3048_MONOMER or MetaCyc_GI0C_3049_MONOMER or MetaCyc_GI0C_3052_MONOMER | -
MNXR59798_i: Reduced flavodoxin:dinitrogen oxidoreductase (ATP-hydrolysing) | H2O + ATP + 6 a reduced flavodoxin + dinitrogen ⇌ 2 NH4(+) + 6 an oxidized flavodoxin + ADP + phosphate | intracellular | 1.19.6.1 | Spirs_0172 or Spirs_3004 or Spirs_3005 or Spirs_3008 | -
MNXR6370_i: Carbon-dioxide:ammonia ligase (ADP-forming,carbamate-phosphorylating) | 3 H(+) + carbamoyl phosphate(2-) + 2 ADP + phosphate ⇌ CO(2) + NH4(+) + H2O + 2 ATP | intracellular | 6.3.4.16 | Spirs_1022 or MetaCyc_GI0C_3589_MONOMER | -
MNXR14622_i: Nitrile aminohydrolase | 2 H2O + a nitrile ⇌ NH4(+) + fatty acid anion | intracellular | 3.5.5.1, 3.5.5.2, 3.5.5.5, 3.5.5.7 | MetaCyc_GI0C_195_MONOMER or MetaCyc_GI0C_1458_MONOMER or MetaCyc_GI0C_3790_MONOMER | -
MNXR5992_i: ATP:carbamate phosphotransferase | ATP + carbamate ⇌ carbamoyl phosphate(2-) + ADP | intracellular | 2.7.2.2, 6.3.4.16 | Spirs_1022 | -